One subsystem of HepG2 (SysBioChalmers/EnzymeConstrained_humanModels), a genome-scale metabolic model of an organism or community that the file does not name: 115 reactions and 30 genes.

1. HMR_2514
   (4Z,7Z,10Z,13Z,16Z,19Z)-docosahexaenoyl-CoA [cytosol] <-> (4Z,7Z,10Z,13Z,16Z,19Z)-docosahexaenoyl-CoA [peroxisome]

2. HMR_2412
   (4Z,7Z,10Z,13Z,16Z)-docosapentaenoyl-CoA [cytosol] <-> (4Z,7Z,10Z,13Z,16Z)-docosapentaenoyl-CoA [peroxisome]

3. HMR 3106
   acetyl-CoA [cytosol] <-> acetyl-CoA [peroxisome]

4. HMR 3478
   phytanic acid [cytosol] -> phytanic acid [peroxisome]

5. HMR_3481
   phytanoyl-CoA [cytosol] <-> phytanoyl-CoA [peroxisome]

6. HMR_3517
   4(R),8-dimethyl-nonanoyl-CoA [cytosol] <-> 4(R),8-dimethyl-nonanoyl-CoA [peroxisome]

7. HMR_0028
   activation-ppara [cytosol] -> activation-ppara [peroxisome]
   Genes: ACOX1 or PEX11A

8. HMR_1622
   3alpha,7alpha,12alpha-trihydroxy-5beta-cholestanate [cytosol] + ATP [cytosol] + H2O [cytosol] -> 3alpha,7alpha,12alpha-trihydroxy-5beta-cholestanate [peroxisome] + ADP [cytosol] + Pi [cytosol]

9. HMR 1623
   3alpha,7alpha,12alpha-trihydroxy-5beta-cholestanate [cytosol] <-> 3alpha,7alpha,12alpha-trihydroxy-5beta-cholestanate [peroxisome]

10. 7Alpha-Hydroxycholest-4-En-3-One 12Alpha-Hydroxylase, EC 1.14.13.95
   25(R)THCA-CoA [cytosol] <-> 25(R)THCA-CoA [peroxisome]
   Genes: CYP8B1

11. HMR_1656
   choloyl-CoA [cytosol] <-> choloyl-CoA [peroxisome]

12. Cholate Coenzyme A Ligase, EC 6.2.1.7
   cholate [peroxisome] -> cholate [cytosol]
   Genes: SLC27A5 or SLC27A2

13. HMR_1696
   3alpha,7alpha-dihydroxy-5beta-cholestanate [cytosol] + ATP [cytosol] + H2O [cytosol] <-> 3alpha,7alpha-dihydroxy-5beta-cholestanate [peroxisome] + ADP [cytosol] + Pi [cytosol]

14. HMR 1701
   25(R)DHCA-CoA [cytosol] <-> 25(R)DHCA-CoA [peroxisome]

15. HMR_1702
   25(R)DHCA-CoA [endoplasmic reticulum] + 2 ATP [endoplasmic reticulum] + 2 H2O [endoplasmic reticulum] -> 25(R)DHCA-CoA [peroxisome] + 2 ADP [endoplasmic reticulum] + 2 Pi [endoplasmic reticulum]

16. HMR_1717
   chenodeoxycholoyl-CoA [cytosol] <-> chenodeoxycholoyl-CoA [peroxisome]

17. HMR 1758
   25(R)TetraHCA-CoA [cytosol] -> 25(R)TetraHCA-CoA [peroxisome]

18. HMR 1759
   3,7,24THCA-CoA [cytosol] -> 3,7,24THCA-CoA [peroxisome]

19. HMR_1836
   deoxycholoyl-CoA [cytosol] <-> deoxycholoyl-CoA [peroxisome]

20. HMR_9014
   GSH [cytosol] -> GSH [peroxisome]

21. HMR_0707
   GO3P [peroxisome] -> GO3P [cytosol]

22. HMR 1104
   leukotriene B4 [cytosol] <-> leukotriene B4 [peroxisome]

23. HMR 1135
   20-COOH-LTB4 [cytosol] <-> 20-COOH-LTB4 [peroxisome]

24. HMR_1144
   5-oxo-6-trans-LTB4 [cytosol] <-> 5-oxo-6-trans-LTB4 [peroxisome]

25. HMR_1172
   3-oxo-10(R)-hydroxy-octadeca-(6E,8E,12Z)-trienoate [cytosol] <-> 3-oxo-10(R)-hydroxy-octadeca-(6E,8E,12Z)-trienoate [peroxisome]

26. HMR_1188
   5-oxo-(6E)-12-epi-LTB4 [cytosol] <-> 5-oxo-(6E)-12-epi-LTB4 [peroxisome]

27. HMR_1214
   3-oxo-10(S)-hydroxy-octadeca-(6E,8E,12Z)-trienoate [cytosol] <-> 3-oxo-10(S)-hydroxy-octadeca-(6E,8E,12Z)-trienoate [peroxisome]

28. HMR 1242
   20-COOH-10,11-dihydro-LTB4 [cytosol] <-> 20-COOH-10,11-dihydro-LTB4 [peroxisome]

29. HMR_1268
   10,11-dihydro-LTB4-CoA [cytosol] -> 10,11-dihydro-LTB4-CoA [peroxisome]

30. HMR 1283
   10,11-dihydro-12-epi-LTB4 [cytosol] <-> 10,11-dihydro-12-epi-LTB4 [peroxisome]

31. HMR_1286
   leukotriene E4 [cytosol] -> leukotriene E4 [peroxisome]

32. HMR_1443
   (R)-mevalonate [cytosol] <-> (R)-mevalonate [peroxisome]

33. HMR_2067
   estrone-2,3-quinone [cytosol] <-> estrone-2,3-quinone [peroxisome]

34. HMR_2082
   estrone-3,4-quinone [cytosol] <-> estrone-3,4-quinone [peroxisome]

35. HMR_2093
   17beta-estradiol-3,4-quinone [cytosol] <-> 17beta-estradiol-3,4-quinone [peroxisome]

36. HMR_2104
   17beta-estradiol-2,3-quinone [cytosol] <-> 17beta-estradiol-2,3-quinone [peroxisome]

37. HMR_2407
   (6Z,9Z,12Z,15Z,18Z)-tetracosapentaenoyl-CoA [cytosol] <-> (6Z,9Z,12Z,15Z,18Z)-tetracosapentaenoyl-CoA [peroxisome]
   Genes: ABCD1

38. HMR_2509
   (6Z,9Z,12Z,15Z,18Z,21Z)-tetracosahexaenoyl-CoA [cytosol] <-> (6Z,9Z,12Z,15Z,18Z,21Z)-tetracosahexaenoyl-CoA [peroxisome]
   Genes: ABCD1

39. HMR_2547
   5-oxo-EPE [cytosol] <-> 5-oxo-EPE [peroxisome]

40. HMR_2575
   EPA [cytosol] <-> EPA [peroxisome]

41. HMR_3007
   H+ [cytosol] + L-lactate [cytosol] <-> H+ [peroxisome] + L-lactate [peroxisome]
   Genes: SLC16A1

42. HMR_3008
   ATP [cytosol] + H2O [cytosol] + propanoyl-CoA [cytosol] -> ADP [cytosol] + Pi [cytosol] + propanoyl-CoA [peroxisome]
   Genes: IDH3G or PDZD4 or ABCD1 or SLC6A8 or PNCK or DUSP9 or SSR4 or SRPK3 or BCAP31 or PLXNB3 or L1CAM or ENSG00000215151

43. HMR_5362
   propanoyl-CoA [cytosol] <-> propanoyl-CoA [peroxisome]

44. HMR_3011
   ATP [cytosol] + H2O [cytosol] + palmitoyl-CoA [cytosol] -> ADP [cytosol] + palmitoyl-CoA [peroxisome] + Pi [cytosol]
   Genes: IDH3G or PDZD4 or ABCD1 or SLC6A8 or PNCK or DUSP9 or SSR4 or SRPK3 or BCAP31 or PLXNB3 or L1CAM or ENSG00000215151

45. HMR_3013
   ATP [cytosol] + H2O [cytosol] + linoleoyl-CoA [cytosol] -> ADP [cytosol] + linoleoyl-CoA [peroxisome] + Pi [cytosol]
   Genes: IDH3G or PDZD4 or ABCD1 or SLC6A8 or PNCK or DUSP9 or SSR4 or SRPK3 or BCAP31 or PLXNB3 or L1CAM or ENSG00000215151

46. HMR_3014
   arachidonyl-CoA [cytosol] + ATP [cytosol] + H2O [cytosol] -> ADP [cytosol] + arachidonyl-CoA [peroxisome] + Pi [cytosol]
   Genes: IDH3G or PDZD4 or ABCD1 or SLC6A8 or PNCK or DUSP9 or SSR4 or SRPK3 or BCAP31 or PLXNB3 or L1CAM or ENSG00000215151

47. HMR_3017
   (13Z)-eicosenoyl-CoA [cytosol] + ATP [cytosol] + H2O [cytosol] -> (13Z)-eicosenoyl-CoA [peroxisome] + ADP [cytosol] + Pi [cytosol]
   Genes: IDH3G or PDZD4 or ABCD1 or SLC6A8 or PNCK or DUSP9 or SSR4 or SRPK3 or BCAP31 or PLXNB3 or L1CAM or ENSG00000215151

48. HMR 3018
   tricosanoyl-CoA [cytosol] <-> tricosanoyl-CoA [peroxisome]
   Genes: ABCD1

49. HMR_3019
   tetracosanoyl-CoA [cytosol] <-> tetracosanoyl-CoA [peroxisome]
   Genes: ABCD1

50. HMR_3020
   (15Z)-tetracosenoyl-CoA [cytosol] -> (15Z)-tetracosenoyl-CoA [peroxisome]
   Genes: ABCD1

51. HMR 3021
   12,15,18,21-tetracosatetraenoyl-CoA [cytosol] <-> 12,15,18,21-tetracosatetraenoyl-CoA [peroxisome]
   Genes: ABCD1

52. HMR_3022
   hexacosanoyl-CoA [cytosol] <-> hexacosanoyl-CoA [peroxisome]
   Genes: ABCD1

53. HMR 3023
   hexacosenoyl-CoA [cytosol] -> hexacosenoyl-CoA [peroxisome]
   Genes: ABCD1

54. HMR_3024
   (9Z,12Z,15Z,18Z,21Z)-tetracosapentaenoyl-CoA [cytosol] <-> (9Z,12Z,15Z,18Z,21Z)-tetracosapentaenoyl-CoA [peroxisome]
   Genes: ABCD1

55. HMR_3025
   (9Z,12Z,15Z,18Z)-tetracosatetraenoyl-CoA [cytosol] <-> (9Z,12Z,15Z,18Z)-tetracosatetraenoyl-CoA [peroxisome]
   Genes: ABCD1

56. HMR_3026
   L-carnitine [cytosol] <-> L-carnitine [peroxisome]
   Genes: SLC22A5

57. HMR_3473
   AMP [peroxisome] + ATP [cytosol] -> AMP [cytosol] + ATP [peroxisome]
   Genes: SLC25A17

58. HMR_3848
   glycine [cytosol] <-> glycine [peroxisome]

59. HMR_3850
   sarcosine [cytosol] <-> sarcosine [peroxisome]

60. HMR 3867
   formaldehyde [cytosol] <-> formaldehyde [peroxisome]

61. HMR_3947
   H2O2 [cytosol] <-> H2O2 [peroxisome]

62. HMR_3948
   isopentenyl-pPP [cytosol] <-> isopentenyl-pPP [peroxisome]

63. HMR_4393
   DHAP [cytosol] <-> DHAP [peroxisome]

64. HMR_4468
   serine [cytosol] <-> serine [peroxisome]

65. HMR_4469
   hydroxypyruvate [cytosol] <-> hydroxypyruvate [peroxisome]

66. HMR_4647
   xanthine [cytosol] <-> xanthine [peroxisome]

67. HMR 4790
   alanine [cytosol] <-> alanine [peroxisome]
   Genes: TP250

68. HMR_4890
   H2O [cytosol] <-> H2O [peroxisome]

69. HMR_4900
   O2 [cytosol] <-> O2 [peroxisome]

70. HMR_4908
   ADP [cytosol] + ATP [peroxisome] <-> ADP [peroxisome] + ATP [cytosol]

71. HMR_4915
   CoA [cytosol] <-> CoA [peroxisome]

72. HMR_4924
   CO2 [cytosol] <-> CO2 [peroxisome]

73. HMR_4930
   H+ [cytosol] + pyruvate [cytosol] <-> H+ [peroxisome] + pyruvate [peroxisome]
   Genes: SLC16A8 or SLC16A6 or SLC16A7 or SLC16A3 or SLC16A1 or SLC16A4 or SLC16A5

74. HMR_4945
   formyl-CoA [cytosol] <-> formyl-CoA [peroxisome]

75. HMR_4986
   taurine [cytosol] <-> taurine [peroxisome]

76. HMR_5452
   Na+ [cytosol] + taurine [cytosol] <-> Na+ [peroxisome] + taurine [peroxisome]
   Genes: SLC6A6

77. HMR_5344
   H+ [cytosol] + Pi [cytosol] <-> H+ [peroxisome] + Pi [peroxisome]

78. HMR_5346
   PPi [cytosol] <-> PPi [peroxisome]

79. HMR_5414
   sn-glycerol-3-phosphate [cytosol] <-> sn-glycerol-3-phosphate [peroxisome]

80. HMR_5453
   Na+ [cytosol] <-> Na+ [peroxisome]

81. HMR_6928
   spermine [cytosol] <-> spermine [peroxisome]

82. HMR_6937
   spermidine [cytosol] <-> spermidine [peroxisome]

83. HMR_6987
   succinate [cytosol] <-> succinate [peroxisome]

84. HMR_7590
   acylglycerone-phosphate [cytosol] <-> acylglycerone-phosphate [peroxisome]

85. HMR_7596
   alkyl-glycerone-3-phosphate [cytosol] <-> alkyl-glycerone-3-phosphate [peroxisome]

86. HMR_7640
   D-aspartate [cytosol] <-> D-aspartate [peroxisome]

87. HMR_7646
   D-alanine [cytosol] -> D-alanine [peroxisome]
   Genes: SLC36A1

88. HMR_7705
   glycolate [cytosol] -> glycolate [peroxisome]

89. HMR_7707
   glyoxalate [cytosol] <-> glyoxalate [peroxisome]

90. HMR_7771
   NAD+ [peroxisome] -> NAD+ [cytosol]

91. HMR_7775
   NADH [cytosol] -> NADH [peroxisome]

92. HMR_7777
   NADP+ [peroxisome] -> NADP+ [cytosol]

93. HMR_7779
   NADPH [cytosol] -> NADPH [peroxisome]

94. HMR_7782
   ADP [cytosol] <-> ADP [peroxisome]

95. HMR_7783
   AMP [cytosol] <-> AMP [peroxisome]

96. HMR_7785
   ATP [cytosol] <-> ATP [peroxisome]

97. HMR_7788
   FADH2 [cytosol] <-> FADH2 [peroxisome]

98. HMR_7790
   FAD [cytosol] <-> FAD [peroxisome]

99. HMR_7797
   AKG [cytosol] <-> AKG [peroxisome]

100. HMR_8016
   lysine [cytosol] -> lysine [peroxisome]

101. HMR_8020
   1-piperideine-6-carboxylate [cytosol] <-> 1-piperideine-6-carboxylate [peroxisome]

102. HMR_8359
   acetaldehyde [cytosol] <-> acetaldehyde [peroxisome]

103. HMR_8414
   O2- [cytosol] <-> O2- [peroxisome]

104. HMR_8422
   1-alkyldihydroxyacetone-phosphate [cytosol] <-> 1-alkyldihydroxyacetone-phosphate [peroxisome]

105. HMR_8754
   hypoxanthine [cytosol] -> hypoxanthine [peroxisome]

106. HMR_8756
   ethanol [cytosol] <-> ethanol [peroxisome]

107. HMR_8860
   urate [peroxisome] -> urate [cytosol]

108. HMR_8926
   NH3 [cytosol] <-> NH3 [peroxisome]

109. HMR 9179
   D-ornithine [cytosol] <-> D-ornithine [peroxisome]

110. HMR_9181
   D-arginine [cytosol] <-> D-arginine [peroxisome]

111. HMR_9678
   palmitate [peroxisome] -> palmitate [cytosol]

112. HMR_9679
   acetate [peroxisome] <-> acetate [cytosol]

113. Oxaloacetate transport, glycosomal
   OAA [peroxisome] <-> OAA [cytosol]

114. HMR_0713
   AKG [cytosol] + isocitrate [peroxisome] -> AKG [peroxisome] + isocitrate [cytosol]
   Genes: HIF1A

115. HMR_6986
   isocitrate [cytosol] <-> isocitrate [peroxisome]

Genes: ACOX1, PEX11A, CYP8B1, SLC27A5, SLC27A2, HIF1A, ABCD1, SLC16A1, IDH3G, PDZD4, SLC6A8, PNCK, DUSP9, SSR4, SRPK3, BCAP31, PLXNB3, L1CAM, ENSG00000215151, SLC22A5, SLC25A17, TP250, SLC16A8, SLC16A6, SLC16A7, SLC16A3, SLC16A4, SLC16A5, SLC6A6, SLC36A1

Subsystem: Transport, peroxisomal